Glutathione metabolism in Nocardiopsis alba (strain ATCC BAA-2165 / BE74)
Subsystem of Path2Models BMID000000142465, a genome-scale metabolic model of Nocardiopsis alba (strain ATCC BAA-2165 / BE74). It holds 13 reactions and 12 genes.
The model assigns no subsystems; reactions are grouped by the KEGG pathway of their KEGG reaction, so a group may be only a fragment of its pathway. Arrows are two-way because the pipeline did not curate directions.

reaction | equation | compartment | EC | gene rule | PMID
MNXR2793_i: 6-phospho-D-gluconate:NADP+ 2-oxidoreductase (decarboxylating) | CO(2) + D-ribulose 5-phosphate(2-) + NADPH <=> 6-phosphonatooxy-D-gluconate + NADP(+) | intracellular | 1.1.1.-, 1.1.1.44 | B005_1964 | -
MNXR2456_i: D-glucose-6-phosphate:NADP+ 1-oxidoreductase | H(+) + 6-O-phosphono-D-glucono-1,5-lactone + NADPH <=> NADP(+) + beta-D-glucose 6-phosphate(2-) | intracellular | 1.1.1.49 | B005_1376 or B005_2132 or B005_5522 | -
MNXR31729_i: Isocitrate:NADP+ oxidoreductase (decarboxylating) | CO(2) + 2-oxoglutarate + NADPH <=> NADP(+) + isocitrate(3-) | intracellular | 1.1.1.42 | B005_1126 | -
MNXR4895_i: S-adenosylmethioninamine:spermidine 3-aminopropyltransferase | H(+) + 5'-S-methyl-5'-thioadenosine + spermine(4+) <=> spermidine(3+) + S-adenosylmethioninaminium | intracellular | 2.5.1.16, 2.5.1.22 | B005_2770 | -
MNXR4892_i: S-adenosylmethioninamine:putrescine 3-aminopropyltransferase | H(+) + spermidine(3+) + 5'-S-methyl-5'-thioadenosine <=> putrescine + S-adenosylmethioninaminium | intracellular | 2.5.1.16 | B005_2770 | -
MNXR60752_i: S-adenosylmethioninamine:cadaverine 3-aminopropyltransferase | H(+) + 5'-S-methyl-5'-thioadenosine + aminopropylcadaverine <=> S-adenosylmethioninaminium + cadaverine | intracellular | 2.5.1.16 | B005_2770 | -
MNXR48635_i: (5-Glutamyl)-peptide:amino-acid 5-glutamyltransferase | H2O + R-S-Glutathione <=> H(+) + R-S-Cysteinylglycine + L-glutamate | intracellular | 2.3.2.2 | B005_3488 | -
MNXR15854_i: R04951 | H2O + R-S-Cysteinylglycine <=> S-alkyl-L-cysteine + glycine | intracellular | 3.4.11.1, 3.4.11.2, 3.4.11.23, 3.4.13.- | B005_0521 or B005_0128 or B005_1068 | -
MNXR718_i: L-cysteinylglycine dipeptidase | H2O + L-cysteinylglycine <=> glycine + L-cysteine zwitterion | intracellular | 3.4.11.1, 3.4.11.2, 3.4.11.23, 3.4.13.-, 3.4.13.18, 3.4.13.3 | B005_0521 or B005_0128 or B005_1068 | -
MNXR32879_i: L-glutamate:L-cysteine gamma-ligase (ADP-forming) | H(+) + L-gamma-glutamyl-L-cysteinate(1-) + ADP + phosphate <=> ATP + L-cysteine zwitterion + L-glutamate | intracellular | 6.3.2.2 | B005_3532 | -
MNXR31648_i: glutathione gamma-glutamylaminopeptidase | H2O + glutathione <=> L-cysteinylglycine + L-glutamate | intracellular | 2.3.2.2, 3.4.11.4, 3.4.19.13 | B005_3488 | -
MNXR54737_i: glutathione:L-amino-acid 5-glutamyltransferase | H(+) + an L-amino acid + glutathione <=> 5-L-glutamyl amino acid + L-cysteinylglycine | intracellular | 2.3.2.2 | B005_3488 | -
MNXR2828_i: glutathione:hydrogen-peroxide oxidoreductase | hydrogen peroxide + 2 glutathione <=> glutathione disulfide(2-) + 2 H2O | intracellular | 1.11.1.9 | B005_1169 | -